KBase model GCF_000224105.1: Terpenoid backbone biosynthesis
Organism: Mycoplasma putrefaciens KS1
9 reactions.
The model file names no subsystems; reactions are grouped by the subsystem or pathway that their identifiers have in BiGG, VMH, KEGG or MetaCyc, so a group may be only a fragment of its pathway.

reaction | equation | compartment | EC | gene rule | PMID
rxn01501_c0: (R)-Mevalonate:NADP+ oxidoreductase (CoA acylating) | 2 NADPH + 2 H+ + HMG-CoA → 2 NADP + CoA + Mevalonic acid | cytosol | 1.1.1.34 | - | -
rxn01607_c0: ATP:(R)-mevalonate 5-phosphotransferase | ATP + Mevalonic acid → ADP + H+ + 5-phosphomevalonate | cytosol | 2.7.1.36 | - | -
rxn02322_c0: ATP:(R)-5-phosphomevalonate phosphotransferase | ATP + H+ + 5-phosphomevalonate → ADP + 5-diphosphomevalonate | cytosol | 2.7.4.2 | - | -
rxn00829_c0: ATP:(R)-5-diphosphomevalonate carboxy-lyase (adding ATP; isopentenyl-diphosphate-forming) | ATP + 5-diphosphomevalonate → ADP + Phosphate + CO2 + Isopentenyldiphosphate | cytosol | 4.1.1.33 | - | -
rxn00830_c0: Isopentenyl-diphosphate delta3-delta2-isomerase | Isopentenyldiphosphate → DMAPP | cytosol | 5.3.3.2 | - | -
rxn01213_c0: Dimethylallyl-diphosphate:isopentenyl-diphosphate | Isopentenyldiphosphate + DMAPP → PPi + H+ + Geranyldiphosphate | cytosol | 2.5.1.1 | - | -
rxn01466_c0: Geranyl-diphosphate:isopentenyl-diphosphate geranyltrans-transferase | Isopentenyldiphosphate + Geranyldiphosphate → PPi + H+ + Farnesyldiphosphate | cytosol | 2.5.1.10 | - | -
rxn09345_c0: Undecaprenyl diphosphate synthase | 8 Isopentenyldiphosphate + Farnesyldiphosphate → 8 PPi + 8 H+ + Bactoprenyl diphosphate | cytosol | 2.5.1.31 | - | -
rxn13477_c0: (2E,6E)-farnesyl-diphosphate:isopentenyl-diphosphate farnesyltranstransferase (adding 3 isopentenyl units) | 3 Isopentenyldiphosphate + Farnesyldiphosphate → 3 PPi + 3 H+ + all-trans-Hexaprenyl diphosphate | cytosol | 2.5.1.83 | - | -